Pathway: Mismatch repair - Lactococcus lactis subsp. lactis CV56
KEGG pathway llt03430
Organism: Lactococcus lactis subsp. lactis CV56 (Prokaryotes > Bacteria > Bacilli > Lactococcus)
Genes are placed on KEGG's reference pathway by orthology. The organism may not use every step.
Class: Genetic Information Processing > Replication and repair

DNA mismatch repair (MMR) is a highly conserved biological pathway that plays a key role in maintaining genomic stability. MMR corrects DNA mismatches generated during DNA replication, thereby preventing mutations from becoming permanent in dividing cells. MMR also suppresses homologous recombination and was recently shown to play a role in DNA damage signaling. Defects in MMR are associated with genome-wide instability, predisposition to certain types of cancer including HNPCC, resistance to certain chemotherapeutic agents, and abnormalities in meiosis and sterility in mammalian systems. The Escherichia coli MMR pathway has been extensively studied and is well characterized. In E. coli, the mismatch-activated MutS-MutL-ATP complex licenses MutH to incise the nearest unmethylated GATC sequence. UvrD and an exonuclease generate a gap. This gap is filled by pol III and DNA ligase. The GATC sites are then methylated by Dam. Several human MMR proteins have been identified based on their homology to E. coli MMR proteins. These include human homologs of MutS and MutL. Although E. coli MutS and MutL proteins are homodimers, human MutS and MutL homologs are heterodimers. The role of hemimethylated dGATC sites as a signal for strand discrimination is not conserved from E. coli to human. Human MMR is presumed to be nick-directed in vivo, and is thought to discriminate daughter and template strands using a strand-specific nick.

## Genes
mutS2 (CVCAS_2258): DNA mismatch repair protein MutS [K03555]
mutS1 (CVCAS_1554): DNA mismatch repair protein MutS2 [K07456]
mutL (CVCAS_2256): DNA mismatch repair protein MutL [K03572]
pcrA (CVCAS_1092): DNA helicase II / ATP-dependent DNA helicase PcrA [K03657; EC 5.6.2.4]
xseA (CVCAS_0815): exodeoxyribonuclease VII large subunit [K03601; EC 3.1.11.6]
xseB (CVCAS_0816): exodeoxyribonuclease VII small subunit [K03602; EC 3.1.11.6]
recJ (CVCAS_0542): single-stranded-DNA-specific exonuclease [K07462; EC 3.1.-.-]
ssbA (CVCAS_0375): single-strand DNA-binding protein [K03111]
ssbB1 (CVCAS_1870): single-strand DNA-binding protein [K03111]
ssbB2 (CVCAS_2218): single-strand DNA-binding protein [K03111]
dnaE (CVCAS_0432): DNA polymerase III subunit alpha [K02337; EC 2.7.7.7]
polC (CVCAS_2160): DNA polymerase III subunit alpha, Gram-positive type [K03763; EC 2.7.7.7]
dnaN (CVCAS_0002): DNA polymerase III subunit beta [K02338; EC 2.7.7.7]
dnaH (CVCAS_2222): DNA polymerase III subunit gamma/tau [K02343; EC 2.7.7.7]
holA (CVCAS_1563): DNA polymerase III subunit delta [K02340; EC 2.7.7.7]
holB (CVCAS_0382): DNA polymerase III subunit delta' [K02341; EC 2.7.7.7]
dnaQ (CVCAS_0948): DNA polymerase III subunit epsilon [K02342; EC 2.7.7.7]
ligA (CVCAS_0403): NAD-dependent DNA ligase [K01972; EC 6.5.1.2]
